One subsystem of blankName (QuantitativeBiology/ai-hackathon-humangem), a genome-scale metabolic model of Homo sapiens: 3 reactions and 3 genes.

reaction | equation | compartment | EC | gene rule | PMID
Heme Oxygenase 1 | 5 H+ + heme + 3 NADPH + 3 O2 => biliverdin + CO + Fe2+ + 3 H2O + 3 NADP+ | cytosol | 1.14.99.3 | HMOX1 or HMOX2 | 16356137
Bilirubin Di-Glucuronide Production | bilirubin-monoglucuronoside + UDP-glucuronate => bilirubin-bisglucuronoside + UDP | endoplasmic reticulum | - | UGT1A8 | 6806320, 19880533
UDP-Glucuronosyltransferase 1-10 Precursor, Cytosol | bilirubin + UDP-glucuronate <=> bilirubin-monoglucuronoside + UDP | cytosol | - | - | 21749716

Genes: HMOX1, HMOX2, UGT1A8

Subsystem: Heme degradation